Peptidoglycan biosynthesis in an organism or community that the file does not name
Subsystem of iCTH775 (maranasgroup/iCTH669), a genome-scale metabolic model of an organism or community that the file does not name. It holds 5 reactions and 2 genes.
The model file names no subsystems; reactions are grouped by the subsystem or pathway that their identifiers have in BiGG, VMH, KEGG or MetaCyc, so a group may be only a fragment of its pathway.

1. undecaprenyl-diphosphate phosphohydrolase (UPPPHL), EC 3.6.1.27
   H2O_c + Bactoprenyl diphosphate c → 2 H plus c + Phosphate_c + Undecaprenylphosphate_c  (cytosol)
   Genes: CLO1313_RS15125_CDS_1 [CLO1313_RS15125]
   Rhea 28094, 28095, 28096, 28097; KEGG R05627; MetaNetX MNXR56541

2. UDPMurAc(oyl-L-Ala-D-gamma-Glu-L-Lys-D-Ala-D-Ala):undecaprenyl-phosphate phospho-N-acetylmuramoyl-pentapeptide-transferase (UDCP), EC 2.7.8.13
   UDPMurAcoyl L Ala D gamma Glu L Lys D Ala D Ala c + Undecaprenylphosphate_c → MurAcoyl L Ala D gamma Glu L Lys D Ala D Ala diphospho undecaprenol c + UMP_c  (cytosol)
   Genes: CLO1313_RS06300_CDS_1 [CLO1313_RS06300]
   KEGG R05629; MetaNetX MNXR59903

3. UDP-N-acetylmuramoyl-L-alanyl-gamma-D-glutamyl-meso-2,6-diaminopimeloyl-D-alanyl-D-alanine:undecaprenyl-phosphate phospho-N-acetylmuramoyl-pentapeptide-transferase (UDCPT), EC 2.7.8.13
   Undecaprenylphosphate_c + UDP N acetylmuramoyl L alanyl D glutamyl 6 carboxy L lysyl D alanyl D alanine c → Undecaprenyl diphospho N acetylmuramoyl L alanyl D glutamyl meso 2 6 diaminopimeloyl D alanyl D alanine c + UMP_c  (cytosol)
   Genes: CLO1313_RS06300_CDS_1 [CLO1313_RS06300]
   Rhea 28386, 28387, 28388, 28389; KEGG R05630; MetaNetX MNXR36199

4. glycyl-tRNA:undecaprenyl-diphospho-N-acetylmuramoyl-(N-acetylglucosamine)-L-alanyl-D-isoglutaminyl-L-lysyl-D-alanyl-D-alanine N6-glycyltransferase (TRNAGLYUDAT), EC 2.3.2.-, 2.3.2.16
   Glycyl tRNAGly c + Undecaprenyl diphospho N acetylmuramoyl N acetylglucosamine L alanyl D isoglutaminyl L lysyl D alanyl D alanine c → H plus c + tRNAGly_c + cpd17666_c  (cytosol)
   KEGG R08776

5. L-alanyl-tRNA:undecaprenyl-diphospho-N-acetylmuramoyl-(N-acetylglucosamine)-L-alanyl-gamma-D-glutamyl-L-lysyl-D-alanyl-D-alanine N6-alanyltransferase (TRNAALAUDAT), EC 2.3.2.10
   L Alanyl tRNA c + Undecaprenyl diphospho N acetylmuramoyl N acetylglucosamine L alanyl gamma D glutamyl L lysyl D alanyl D alanine c → H plus c + tRNAAla_c + cpd17675_c  (cytosol)
   KEGG R08779

Genes: CLO1313_RS15125_CDS_1, CLO1313_RS06300_CDS_1